Terpenoid backbone biosynthesis in Thermodesulfatator indicus (strain DSM 15286 / JCM 11887 / CIR29812)
Subsystem of Path2Models BMID000000141076, a genome-scale metabolic model of Thermodesulfatator indicus (strain DSM 15286 / JCM 11887 / CIR29812). It holds 16 reactions and 18 genes.
The model assigns no subsystems; reactions are grouped by the KEGG pathway of their KEGG reaction, so a group may be only a fragment of its pathway. Arrows are two-way because the pipeline did not curate directions.

- H(+) + pyruvate + D-glyceraldehyde 3-phosphate <-> CO(2) + 1-deoxy-D-xylulose 5-phosphate(2-) in the intracellular. 1-Deoxy-D-xylulose-5-phosphate pyruvate-lyase (carboxylating) (EC 2.2.1.7), encoded by Thein_1541 or MetaCyc_GI6G_1579_MONOMER.
- H(+) + NADPH + 1-deoxy-D-xylulose 5-phosphate(2-) <-> 2-C-methyl-D-erythritol 4-phosphate(2-) + NADP(+) in the intracellular. 1-Deoxy-D-xylulose-5-phosphate isomeroreductase (EC 1.1.1.267), encoded by Thein_2089 or MetaCyc_GI6G_2145_MONOMER.
- H(+) + diphosphate(3-) + 4-CDP-2-C-methyl-D-erythritol(2-) <-> H(+) + 2-C-methyl-D-erythritol 4-phosphate(2-) + CTP(3-) in the intracellular. CTP: 2-C-Methyl-D-erythritol 4-phosphate cytidylyltransferase (EC 2.7.7.60), encoded by Thein_0265 or MetaCyc_GI6G_268_MONOMER.
- Dimethylallyl diphosphate + H2O + NADP(+) <-> H(+) + NADPH + 1-hydroxy-2-methyl-2-(E)-butenyl 4-diphosphate in the intracellular. dimethyallyl diphosphate:NADP+ oxidoreductase (EC 1.17.1.2), encoded by Thein_1911 or MetaCyc_GI6G_1961_MONOMER.
- H(+) + 2-C-methyl-D-erythritol 2,4-cyclic diphosphate(2-) + 2 reduced ferredoxin <-> 2 oxidized ferredoxin + H2O + 1-hydroxy-2-methyl-2-(E)-butenyl 4-diphosphate in the intracellular. (E)-4-hydroxy-3-methylbut-2-en-1-yl-diphosphate:oxidized ferredoxin oxidoreductase (hydrating) (EC 1.17.7.1), encoded by Thein_0752 or MetaCyc_GI6G_768_MONOMER.
- Dimethylallyl diphosphate + H2O + NAD(+) <-> H(+) + NADH(2-) + 1-hydroxy-2-methyl-2-(E)-butenyl 4-diphosphate in the intracellular. R08210 (EC 1.17.1.2), encoded by Thein_1911.
- H2O + NADP(+) + Isopentenyl diphosphate <-> H(+) + NADPH + 1-hydroxy-2-methyl-2-(E)-butenyl 4-diphosphate in the intracellular. isopentenyl-diphosphate:NAD(P)+ oxidoreductase (EC 1.17.1.2), encoded by Thein_1911 or MetaCyc_GI6G_1961_MONOMER.
- H2O + NAD(+) + Isopentenyl diphosphate <-> H(+) + NADH(2-) + 1-hydroxy-2-methyl-2-(E)-butenyl 4-diphosphate in the intracellular. isopentenyl-diphosphate:NAD+ oxidoreductase (EC 1.17.1.2), encoded by Thein_1911.
- H(+) + 4-CDP-2-C-methyl-D-erythritol 2-phosphate + ADP <-> 4-CDP-2-C-methyl-D-erythritol(2-) + ATP in the intracellular. ATP:4-(Cytidine 5'-diphospho)-2-C-methyl-D-erythritol 2-phosphotransferase (EC 2.7.1.148), encoded by Thein_1530 or MetaCyc_GI6G_1568_MONOMER.
- 4-CDP-2-C-methyl-D-erythritol 2-phosphate <-> 2-C-methyl-D-erythritol 2,4-cyclic diphosphate(2-) + CMP in the intracellular. 2-Phospho-4-(cytidine 5'-diphospho)-2-C-methyl-D-erythritol CMP-lyase (cyclizing) (EC 4.6.1.12), encoded by Thein_0583 or MetaCyc_GI6G_597_MONOMER.
- Dimethylallyl diphosphate <-> Isopentenyl diphosphate in the intracellular. Isopentenyl-diphosphate delta3-delta2-isomerase (EC 5.3.3.2), no gene assigned.
- Dimethylallyl diphosphate + Isopentenyl diphosphate <-> Geranyl diphosphate + diphosphate(3-) in the intracellular. GPPSYN-RXN (EC 2.5.1.1, 2.5.1.10, 2.5.1.29), encoded by Thein_1539.
- Geranyl diphosphate + Isopentenyl diphosphate <-> diphosphate(3-) + Farnesyl diphosphate in the intracellular. Geranyl-diphosphate:isopentenyl-diphosphate geranyltrans-transferase (EC 2.5.1.1, 2.5.1.10, 2.5.1.29), encoded by Thein_1539.
- Farnesyl diphosphate + 8 Isopentenyl diphosphate <-> 8 diphosphate(3-) + Undecaprenyl diphosphate in the intracellular. (2E,6E)-farnesyl-diphosphate:isopentenyl-diphosphate cistransferase (adding 8 isopentenyl units) (EC 2.5.1.31), encoded by Thein_2091 or MetaCyc_GI6G_2147_MONOMER.
- Farnesyl diphosphate + Isopentenyl diphosphate <-> diphosphate(3-) + Geranylgeranyl diphosphate in the intracellular. trans,trans-Farnesyl-diphosphate:isopentenyl-diphosphate farnesyltranstransferase (EC 2.5.1.29), encoded by Thein_1539.
- Farnesyl diphosphate + 5 Isopentenyl diphosphate <-> 5 diphosphate(3-) + all-trans-Octaprenyl diphosphate in the intracellular. (2E,6E)-farnesyl-diphosphate:isopentenyl-diphosphate farnesyltranstransferase (adding 5 isopentenyl units) (EC 2.5.1.90), encoded by Thein_0558.

Genes: Thein_1541, MetaCyc_GI6G_1579_MONOMER, Thein_2089, MetaCyc_GI6G_2145_MONOMER, Thein_0265, MetaCyc_GI6G_268_MONOMER, Thein_1530, MetaCyc_GI6G_1568_MONOMER, Thein_0583, MetaCyc_GI6G_597_MONOMER, Thein_0752, MetaCyc_GI6G_768_MONOMER, Thein_1911, MetaCyc_GI6G_1961_MONOMER, Thein_1539, Thein_2091, MetaCyc_GI6G_2147_MONOMER, Thein_0558